Aphid Buchnera Hamiltonella multi-compartment model (na423/Aphid_symbiosis): Pentose Phosphate Pathway
Organism: an organism or community that the file does not name
7 reactions and 6 genes.

1. APBCBUC_TKT1, EC 2.2.1.1
   Glyceraldehyde 3-phosphate + Sedoheptulose 7-phosphate <=> alpha-D-Ribose 5-phosphate + D-Xylulose 5-phosphate  (buchnera)
   Genes: BU094

2. APBCBUC_RPI, EC 5.3.1.6
   alpha-D-Ribose 5-phosphate <=> D-Ribulose 5-phosphate  (buchnera)
   Genes: BU411

3. APBCBUC_RPE, EC 5.1.3.1
   D-Ribulose 5-phosphate <=> D-Xylulose 5-phosphate  (buchnera)
   Genes: BU537

4. APBCBUC_TKT2, EC 2.2.1.1
   D-Fructose 6-phosphate + Glyceraldehyde 3-phosphate <=> D-Erythrose 4-phosphate + D-Xylulose 5-phosphate  (buchnera)
   Genes: BU094

5. APBCBUC_TALA, EC 2.2.1.2
   Glyceraldehyde 3-phosphate + Sedoheptulose 7-phosphate <=> D-Erythrose 4-phosphate + D-Fructose 6-phosphate  (buchnera)
   Genes: BU093

6. APBCBUC_PGL, EC 3.1.1.31
   6-phospho-D-glucono-1,5-lactone + H2O => 6-Phospho-D-gluconate + H+  (buchnera)
   Genes: BU293

7. APBCBUC_GND, EC 1.1.1.44
   6-Phospho-D-gluconate + NADP+ => CO2 + NADPH + D-Ribulose 5-phosphate  (buchnera)
   Genes: BU107

Genes: BU094, BU093, BU293, BU107, BU411, BU537